One subsystem of iCN718 strain model 497978.4, a genome-scale metabolic model of Acinetobacter baumannii strain 497978.4: 3 reactions and 2 genes.

- H2O + Alpha,alpha'-Trehalose 6-phosphate -> D-Glucose 6-phosphate + D-Glucose in the cytosol. Trehalose-6-phosphate hydrolase (EC 3.2.1.122, 3.2.1.93), no gene assigned.
- D-Glucose 6-phosphate + UDPglucose <-> H+ + Alpha,alpha'-Trehalose 6-phosphate + UDP C9H11N2O12P2 in the cytosol. Alpha,alpha-trehalose-phosphate synthase (UDP-forming) (EC 2.4.1.15), encoded by ABAYE3007.
- H2O + Alpha,alpha'-Trehalose 6-phosphate -> Phosphate + Trehalose in the cytosol. Trehalose-phosphatase (EC 3.1.3.12), encoded by ABAYE3006.

Genes: ABAYE3007, ABAYE3006

Subsystem: Starch and sucrose metabolism